One subsystem of Lachnobacterium_bovis_NK4B19_[LacbovNK4B19_FD]-draft (thh32/MiMiC2), a genome-scale metabolic model of Lachnobacterium bovis NK4B19: 3 reactions and 1 gene.

1. Allantoin amidohydrolase, EC 3.5.2.5
   H2O + Allantoin -> Allantoate  (cytosol)
   Genes: scaffold00002_100660_99386

2. Allantoin amidohydrolase, EC 3.5.2.5
   H2O + (R)-Allantoin -> Allantoate  (cytosol)
   Genes: scaffold00002_100660_99386

3. (S)(+)-Allantoin amidohydrolase, EC 3.5.2.5
   H2O + (S)-(+)-allantoin -> Allantoate  (cytosol)
   Genes: scaffold00002_100660_99386

Subsystem: allantoin degradation to ureidoglycolate II (ammonia producing)